model_modified (SysBioChalmers/EnzymeConstrained_humanModels): Tryptophan metabolism
Organism: Homo sapiens
6 reactions and 12 genes.

reaction | equation | compartment | EC | gene rule | PMID
HMR_3164 | crotonyl-CoA + H2O => (S)-3-hydroxybutyryl-CoA | mitochondria | 4.2.1.17 | HADHA and EHHADH and ECHS1 | 1735445, 8012501, 8188243, 13295248
HMR_3166 | (S)-3-hydroxybutyryl-CoA + NAD+ => acetoacetyl-CoA + H+ + NADH | mitochondria | 1.1.1.35, 1.1.1.211 | HSD17B10 and HADHA and HADH | 10231530, 10329704, 1651711, 1735445, 6773478, 7150615, 8188243, 8687463, 9553139
HMR_3885 | acetoacetyl-CoA + CoA <=> 2 acetyl-CoA | mitochondria | 2.3.1.9 | ACAT1 | 10064897, 10806397, 1121274, 11330060, 15733928, 1679347, 16927236, 17236799, 1735445, 1979337, 3194209, 6131897, 6378901, 7911016, 8241273, 3709573
HMR_8563 | H2O + indole-3-acetaldehyde + NAD+ => 2 H+ + indoleacetate + NADH | mitochondria | 1.2.1.4, 1.2.1.5 | ALDH2 or ALDH1B1 | -
HMR_8564 | AKG + kynurenine => 4-(2-aminophenyl)-2,4-dioxobutanoate + glutamate | cytosol | 2.6.1.7 | AADAT or KYAT3 or KYAT1 | -
HMR_8566 | H+ + melatonin + NADPH + O2 => 6-hydroxymelatonin + H2O + NADP+ | cytosol | 1.14.14.1 | CYP1B1 | -

Genes: HADHA, EHHADH, ECHS1, HSD17B10, HADH, ACAT1, ALDH2, ALDH1B1, AADAT, KYAT3, KYAT1, CYP1B1